Btheta.tcds.top5.gramNegN.cim8.manual (NoraBeier/cAAMsGEMs_of_SIHUMIx): Fatty Acid Metabolism
Organism: an organism or community that the file does not name
3 reactions.
The model file names no subsystems; reactions are grouped by the subsystem or pathway that their identifiers have in BiGG, VMH, KEGG or MetaCyc, so a group may be only a fragment of its pathway.

1. Stearoyl CoA desaturase  n C180CoA   n C181CoA, EC 1.14.19.1
   H+ + NADPH + O2 + Stearoyl-CoA (n-C18:0CoA) → 2 H2O + NADP+ + Octadecenoyl-CoA (n-C18:1CoA)  (cytosol)

2. Linoleoyl-CoA hydrolase (18:2(9Z,12Z)), EC 3.1.2.2
   H2O + Linoleic coenzyme A → CoA + H+ + Linoleic acid (all cis C18:2) n-6  (cytosol)

3. Palmitoyl Coenzyme A Hydrolase
   H2O + Vaccenyl coenzyme A → CoA + H+ + Vaccenic acid  (cytosol)